D-galactonate degradation in Klebsiella variicola
Subsystem of Klebsiella_variicola_Metacyc (JunGeng/Microbiota-D3), a genome-scale metabolic model of Klebsiella variicola. It holds 3 reactions and 3 genes.

reaction | equation | compartment | EC | gene rule | PMID
D-galactonate dehydratase | D-galactonate => 2-dehydro-3-deoxy-D-galactonate + H2O | system | 4.2.1.140, 4.2.1.6 | WP_008804354.1 | -
2-dehydro-3-deoxygalactonokinase | 2-dehydro-3-deoxy-D-galactonate + ATP => ADP + 2-dehydro-3-deoxy-D-galactonate 6-phosphate + H+ | system | 2.7.1.178, 2.7.1.58 | WP_040968647.1 | -
2-dehydro-3-deoxy-6-phosphogalactonate aldolase | 2-dehydro-3-deoxy-D-galactonate 6-phosphate <=> D-glyceraldehyde 3-phosphate + pyruvate | system | 4.1.2.55, 4.1.2.21 | WP_016161351.1 | -